One subsystem of bsubtilis (hollowjellyfish0405/GEM-Analysis-gapseq-AlphaGEM-Zebrafish), a genome-scale metabolic model of an organism or community that the file does not name: 9 reactions and 21 genes.

- H+ + Octanoyl-ACP + Malonyl-acyl-carrierprotein- => CO2 + 3-oxodecanoyl-acp + ACP in the cytosol. Octanoyl-[acyl-carrier protein]:malonyl-[acyl-carrier-protein] C-acyltransferase (decarboxylating) (EC 2.3.1.180), encoded by sp_O07610_O07610 or sp_O31826_O31826 or sp_P23971_P23971 or sp_P94547_P94547 or sp_P96575_P96575 or sp_O07600_O07600 or sp_O34340_O34340 or sp_O34746_O34746.
- Acetyl-CoA + ACP <=> CoA + Acetyl-ACP in the cytosol. acetyl-CoA:[acyl-carrier-protein] S-acetyltransferase (EC 2.3.1.38), encoded by ((sp_O07610_O07610 or sp_O31826_O31826 or sp_P23971_P23971 or sp_P94547_P94547 or sp_P96575_P96575) and (sp_O31782_O31782 or sp_O31827_O31827 or sp_P40806_P40806 or sp_Q08787_Q08787) and (sp_P27206_P27206 or sp_P39845_P39845 or sp_P39846_P39846 or sp_P39847_P39847 or sp_P45745_P45745 or sp_P94459_P94459 or sp_Q04747_Q04747)) or sp_O07600_O07600 or sp_O34746_O34746.
- H+ + Malonyl-acyl-carrierprotein- + Acetyl-ACP => CO2 + Acetoacetyl-ACP + ACP in the cytosol. Acyl-[acyl-carrier-protein]:malonyl-[acyl-carrier-protein] C-acyltransferase (decarboxylating) (EC 2.3.1.180), encoded by sp_O07610_O07610 or sp_O31826_O31826 or sp_P23971_P23971 or sp_P94547_P94547 or sp_P96575_P96575 or sp_O07600_O07600 or sp_O34340_O34340 or sp_O34746_O34746.
- Malonyl-CoA + ACP => CoA + Malonyl-acyl-carrierprotein- in the cytosol. Malonyl-CoA:[acyl-carrier-protein] S-malonyltransferase (EC 2.3.1.39), encoded by sp_O07610_O07610 or sp_O31826_O31826 or sp_P23971_P23971 or sp_P94547_P94547 or sp_P96575_P96575 or sp_O34787_O34787 or sp_O34825_O34825.
- H+ + Myristoyl-ACP + Malonyl-acyl-carrierprotein- => CO2 + 3-oxohexadecanoyl-acp + ACP in the cytosol. Tetradecanoyl-[acyl-carrier protein]:malonyl-[acyl-carrier-protein] C-acyltransferase (decarboxylating) (EC 2.3.1.180), encoded by sp_O07610_O07610 or sp_O31826_O31826 or sp_P23971_P23971 or sp_P94547_P94547 or sp_P96575_P96575 or sp_O07600_O07600 or sp_O34340_O34340 or sp_O34746_O34746.
- H+ + Dodecanoyl-ACP + Malonyl-acyl-carrierprotein- => CO2 + 3-oxotetradecanoyl-acp + ACP in the cytosol. dodecanoyl-[acyl-carrier-protein]:malonyl-[acyl-carrier-protein] C-acyltransferase (decarboxylating) (EC 2.3.1.180), encoded by sp_O07610_O07610 or sp_O31826_O31826 or sp_P23971_P23971 or sp_P94547_P94547 or sp_P96575_P96575 or sp_O07600_O07600 or sp_O34340_O34340 or sp_O34746_O34746.
- H+ + Butyryl-ACP + Malonyl-acyl-carrierprotein- => CO2 + 3-Oxohexanoyl-[acp] + ACP in the cytosol. butyryl-[acyl-carrier protein]:malonyl-[acyl-carrier-protein] C-acyltransferase (decarboxylating) (EC 2.3.1.180), encoded by sp_O07610_O07610 or sp_O31826_O31826 or sp_P23971_P23971 or sp_P94547_P94547 or sp_P96575_P96575 or sp_O07600_O07600 or sp_O34340_O34340 or sp_O34746_O34746.
- H+ + Decanoyl-ACP + Malonyl-acyl-carrierprotein- => CO2 + 3-oxododecanoyl-acp + ACP in the cytosol. Decanoyl-[acyl-carrier protein]:malonyl-[acyl-carrier-protein] C-acyltransferase (decarboxylating) (EC 2.3.1.180), encoded by sp_O07610_O07610 or sp_O31826_O31826 or sp_P23971_P23971 or sp_P94547_P94547 or sp_P96575_P96575 or sp_O07600_O07600 or sp_O34340_O34340 or sp_O34746_O34746.
- H+ + Hexanoyl-ACP + Malonyl-acyl-carrierprotein- => CO2 + 3-oxooctanoyl-acp + ACP in the cytosol. hexanoyl-[acyl-carrier protein]:malonyl-[acyl-carrier-protein] C-acyltransferase (decarboxylating) (EC 2.3.1.180), encoded by sp_O07610_O07610 or sp_O31826_O31826 or sp_P23971_P23971 or sp_P94547_P94547 or sp_P96575_P96575 or sp_O07600_O07600 or sp_O34340_O34340 or sp_O34746_O34746.

Subsystem: PWY66-429